One subsystem of blankName (SysBioChalmers/Yarrowia_Multifactor), a genome-scale metabolic model of Yarrowia lipolytica CLIB122: 47 reactions and 28 genes.

1. spermine synthase
   S-adenosylmethioninamine + spermidine + 0.60277 prot_Q6C706 → H+_p+1 + 5'-S-methyl-5'-thioadenosine + spermine  (cytoplasm)
   Genes: YALI0E04763g

2. L-glutamate 5-semialdehyde dehydratase (reversible)
   H+_p+1 + H2O + 1-pyrroline-5-carboxylate + 0.826397 prot_standard → L-glutamic 5-semialdehyde  (cytoplasm)

3. L-glutamate 5-semialdehyde dehydratase
   L-glutamic 5-semialdehyde + 0.826397 prot_standard → H+_p+1 + H2O + 1-pyrroline-5-carboxylate  (cytoplasm)

4. allophanate hydrolase
   3 H+_p+1 + urea-1-carboxylic acid + H2O + 0.595087 prot_Q6CEM0 → 2 ammonium + 2 CO2  (cytoplasm)
   Genes: YALI0B14619g

5. allophanate hydrolase
   3 H+_p+1 + urea-1-carboxylic acid + H2O + 1.59473 prot_Q6C6Q4 → 2 ammonium + 2 CO2  (cytoplasm)
   Genes: YALI0E07271g

6. allophanate hydrolase
   3 H+_p+1 + urea-1-carboxylic acid + H2O + 5.94452 prot_Q6C3G2 → 2 ammonium + 2 CO2  (cytoplasm)
   Genes: YALI0E35156g

7. argininosuccinate synthase (reversible)
   H+_p+1 + diphosphate + (N(omega)-L-arginino)succinic acid + AMP → ATP + L-aspartate + L-citrulline  (cytoplasm)
   Genes: YALIUNK2

8. argininosuccinate synthase
   ATP + L-aspartate + L-citrulline → H+_p+1 + diphosphate + (N(omega)-L-arginino)succinic acid + AMP  (cytoplasm)
   Genes: YALIUNK2

9. glutamate-5-semialdehyde dehydrogenase
   H+_p+1 + NADPH + L-gamma-glutamyl phosphate + 0.462721 prot_Q6C421 → phosphate + NADP(+) + L-glutamic 5-semialdehyde  (cytoplasm)
   Genes: YALI0E30481g

10. L-Glutamate 5-semialdehyde:NAD+ oxidoreductase
   NAD + H2O + L-glutamic 5-semialdehyde + 1.82345 prot_Q6C391 → H+_p+1 + NADH + L-glutamate  (cytoplasm)
   Genes: YALI0F01672g

11. L-hydroxyproline reductase (NADP)
   2 H+_p+1 + NADPH + 1-pyrroline-3-hydroxy-5-carboxylic acid + 0.00216493 prot_Q6CEN0 → NADP(+) + L-proline  (cytoplasm)
   Genes: YALI0B14399g

12. ornithine decarboxylase
   H+_p+1 + ornithine + 0.852324 prot_F2Z6G2 → CO2 + putrescine  (cytoplasm)
   Genes: YALI0B11330g

13. pyrroline-5-carboxylate reductase
   2 H+_p+1 + NADPH + 1-pyrroline-5-carboxylate + 0.00216493 prot_Q6CEN0 → NADP(+) + L-proline  (cytoplasm)
   Genes: YALI0B14399g

14. L-Glutamate 5-semialdehyde:NAD+ oxidoreductase (reversible)
   H+_p+1 + NADH + L-glutamate + 2.65884 prot_Q6C391 → NAD + H2O + L-glutamic 5-semialdehyde  (cytoplasm)
   Genes: YALI0F01672g

15. L-Glutamate 5-semialdehyde:NAD+ oxidoreductase
   NAD + H2O + L-glutamic 5-semialdehyde + 1.04982 prot_Q6C8M9 → H+_p+1 + NADH + L-glutamate  (cytoplasm)
   Genes: YALI0D18381g

16. L-Glutamate 5-semialdehyde:NAD+ oxidoreductase (reversible)
   H+_p+1 + NADH + L-glutamate + 1.79121 prot_Q6C8M9 → NAD + H2O + L-glutamic 5-semialdehyde  (cytoplasm)
   Genes: YALI0D18381g

17. L-Glutamate 5-semialdehyde:NAD+ oxidoreductase
   NAD + H2O + L-glutamic 5-semialdehyde + 11.2887 prot_Q6CEN5 → H+_p+1 + NADH + L-glutamate  (cytoplasm)
   Genes: YALI0B14289g

18. L-Glutamate 5-semialdehyde:NAD+ oxidoreductase (reversible)
   H+_p+1 + NADH + L-glutamate + 14.4557 prot_Q6CEN5 → NAD + H2O + L-glutamic 5-semialdehyde  (cytoplasm)
   Genes: YALI0B14289g

19. glutamate 5-kinase
   ATP + L-glutamate + 5.76256 prot_Q6CGH7 → ADP + L-gamma-glutamyl phosphate  (cytoplasm)
   Genes: YALI0A19206g

20. argininosuccinate lyase
   (N(omega)-L-arginino)succinic acid + 3.51281 prot_Q6C7P9 → fumarate + L-arginine  (cytoplasm)
   Genes: YALI0D26367g

21. argininosuccinate lyase (reversible)
   fumarate + L-arginine + 3.07014 prot_Q6C7P9 → (N(omega)-L-arginino)succinic acid  (cytoplasm)
   Genes: YALI0D26367g

22. arginase
   L-arginine + H2O + 0.895448 prot_Q6C6P6 → urea + ornithine  (cytoplasm)
   Genes: YALI0E07535g

23. urea carboxylase
   ATP + bicarbonate + urea + 0.0193656 prot_Q6CEM0 → H+_p+1 + ADP + urea-1-carboxylic acid + phosphate  (cytoplasm)
   Genes: YALI0B14619g

24. urea carboxylase
   ATP + bicarbonate + urea + 0.052629 prot_Q6C6Q4 → H+_p+1 + ADP + urea-1-carboxylic acid + phosphate  (cytoplasm)
   Genes: YALI0E07271g

25. urea carboxylase
   ATP + bicarbonate + urea + 0.203484 prot_Q6C3G2 → H+_p+1 + ADP + urea-1-carboxylic acid + phosphate  (cytoplasm)
   Genes: YALI0E35156g

26. ornithine carbamoyltransferase
   ornithine + carbamoyl phosphate + 0.00295515 prot_Q6C924 → H+_p+1 + L-citrulline + phosphate  (cytoplasm)
   Genes: YALI0D14894g

27. ornithine transaminase
   ornithine + 2-oxoglutarate + 4.18063 prot_Q6CD21 → L-glutamate + L-glutamic 5-semialdehyde  (cytoplasm)
   Genes: YALI0C04433g

28. spermine synthase
   S-adenosylmethioninamine + spermidine + 0.402019 prot_Q6C3P7 → H+_p+1 + 5'-S-methyl-5'-thioadenosine + spermine  (cytoplasm)
   Genes: YALI0E33143g

29. amidase
   4-guanidinobutanamide + H2O + 1.07326 prot_Q6C0M4 → 4-guanidinobutanoic acid + ammonium  (cytoplasm)
   Genes: YALI0F23441g

30. Aminobutyraldehyde dehydrogenase
   H2O [mitochondrion] + NAD [mitochondrion] + 4-aminobutanal [mitochondrion] + 1.49805 prot_Q6C9V7 [cytoplasm] → 2 H+_p+1 [mitochondrion] + NADH [mitochondrion] + gamma-aminobutyrate [mitochondrion]
   Genes: YALI0D07942g

31. L-4-hydroxyglutamate semialdehyde dehydrogenase (reversible)
   2 H+_p+1 [mitochondrion] + NADH [mitochondrion] + erythro-4-hydroxy-L-glutamic acid [mitochondrion] + 0.750915 prot_Q6CF74 [cytoplasm] → H2O [mitochondrion] + NAD [mitochondrion] + L-4-hydroxyglutamic semialdehyde [mitochondrion]
   Genes: YALI0B09647g

32. L-4-hydroxyglutamate semialdehyde dehydrogenase
   H2O [mitochondrion] + NAD [mitochondrion] + L-4-hydroxyglutamic semialdehyde [mitochondrion] + 1.20448 prot_Q6CF74 [cytoplasm] → 2 H+_p+1 [mitochondrion] + NADH [mitochondrion] + erythro-4-hydroxy-L-glutamic acid [mitochondrion]
   Genes: YALI0B09647g

33. N-acetyl-g-glutamyl-phosphate reductase
   NADPH [mitochondrion] + N-acetyl-L-gamma-glutamyl phosphate [mitochondrion] + H+_p+1 [mitochondrion] + 7.26785 prot_Q6CE87 [cytoplasm] → NADP(+) [mitochondrion] + 2-acetamido-5-oxopentanoate [mitochondrion] + phosphate [mitochondrion]
   Genes: YALI0B17666g

34. acteylornithine transaminase
   2-acetamido-5-oxopentanoate [mitochondrion] + L-glutamate [mitochondrion] + 0.185462 prot_Q6C846 [cytoplasm] → 2-oxoglutarate [mitochondrion] + N(2)-acetyl-L-ornithine [mitochondrion]
   Genes: YALI0D22847g

35. L-erythro-4-hydroxyglutamate:2-oxoglutarate aminotransferase
   2-oxoglutarate [mitochondrion] + erythro-4-hydroxy-L-glutamic acid [mitochondrion] + 0.0410524 prot_Q6CFZ7 [cytoplasm] → L-glutamate [mitochondrion] + 4-hydroxy-2-oxoglutarate [mitochondrion]
   Genes: YALI0B02178g

36. N-acteylglutamate synthase
   L-glutamate [mitochondrion] + acetyl-CoA [mitochondrion] + 49.5759 prot_Q6CEE1 [cytoplasm] → N-acetyl-L-glutamate [mitochondrion] + H+_p+1 [mitochondrion] + CoA [mitochondrion]
   Genes: YALI0B16390g

37. acetylglutamate kinase
   N-acetyl-L-glutamate [mitochondrion] + ATP [mitochondrion] + 3.38427 prot_Q6CE87 [cytoplasm] → ADP [mitochondrion] + N-acetyl-L-gamma-glutamyl phosphate [mitochondrion]
   Genes: YALI0B17666g

38. N-acteylglutamate synthase
   L-glutamate [mitochondrion] + acetyl-CoA [mitochondrion] + 3.38896 prot_Q6C627 [cytoplasm] → N-acetyl-L-glutamate [mitochondrion] + H+_p+1 [mitochondrion] + CoA [mitochondrion]
   Genes: YALI0E13057g

39. ornithine transacetylase
   N(2)-acetyl-L-ornithine [mitochondrion] + L-glutamate [mitochondrion] + 2.09867 prot_Q6C627 [cytoplasm] → N-acetyl-L-glutamate [mitochondrion] + ornithine [mitochondrion]
   Genes: YALI0E13057g

40. L-erythro-4-hydroxyglutamate:2-oxoglutarate aminotransferase
   2-oxoglutarate [mitochondrion] + erythro-4-hydroxy-L-glutamic acid [mitochondrion] + 0.0407333 prot_Q6BZZ9 [cytoplasm] → L-glutamate [mitochondrion] + 4-hydroxy-2-oxoglutarate [mitochondrion]
   Genes: YALI0F29337g

41. Aminobutyraldehyde dehydrogenase
   H2O [mitochondrion] + NAD [mitochondrion] + 4-aminobutanal [mitochondrion] + 1.03007 prot_Q6C2W9 [cytoplasm] → 2 H+_p+1 [mitochondrion] + NADH [mitochondrion] + gamma-aminobutyrate [mitochondrion]
   Genes: YALI0F04444g

42. L-1-pyrroline-3-hydroxy-5-carboxylate dehydrogenase
   2 H2O [mitochondrion] + NAD [mitochondrion] + 1-pyrroline-3-hydroxy-5-carboxylic acid [mitochondrion] + 1.55819 prot_Q6CF74 [cytoplasm] → H+_p+1 [mitochondrion] + NADH [mitochondrion] + erythro-4-hydroxy-L-glutamic acid [mitochondrion]
   Genes: YALI0B09647g

43. L-erythro-4-hydroxyglutamate:2-oxoglutarate aminotransferase
   2-oxoglutarate + erythro-4-hydroxy-L-glutamic acid + 0.0410524 prot_Q6CFZ7 → L-glutamate + 4-hydroxy-2-oxoglutarate  (cytoplasm)
   Genes: YALI0B02178g

44. L-erythro-4-hydroxyglutamate:2-oxoglutarate aminotransferase
   2-oxoglutarate + erythro-4-hydroxy-L-glutamic acid + 0.0407333 prot_Q6BZZ9 → L-glutamate + 4-hydroxy-2-oxoglutarate  (cytoplasm)
   Genes: YALI0F29337g

45. L-erythro-4-hydroxyglutamate:2-oxoglutarate aminotransferase
   2-oxoglutarate [peroxisome] + erythro-4-hydroxy-L-glutamic acid [peroxisome] + 0.0410524 prot_Q6CFZ7 [cytoplasm] → L-glutamate [peroxisome] + 4-hydroxy-2-oxoglutarate [peroxisome]
   Genes: YALI0B02178g

46. L-erythro-4-hydroxyglutamate:2-oxoglutarate aminotransferase
   2-oxoglutarate [peroxisome] + erythro-4-hydroxy-L-glutamic acid [peroxisome] + 0.0407333 prot_Q6BZZ9 [cytoplasm] → L-glutamate [peroxisome] + 4-hydroxy-2-oxoglutarate [peroxisome]
   Genes: YALI0F29337g

47. proline oxidase (NAD)
   FAD [mitochondrion] + L-proline [mitochondrion] + 0.452728 prot_Q6CF75 [cytoplasm] → 1-pyrroline-5-carboxylate [mitochondrion] + FADH2 [mitochondrion]
   Genes: YALI0B09625g

Subsystem: Arginine and proline metabolism